Lysine biosynthesis in Neisseria mucosa
Subsystem of 488.146 (emmamglass/PATHGENN), a genome-scale metabolic model of Neisseria mucosa. It holds 10 reactions and 14 genes.
The model file names no subsystems; reactions are grouped by the subsystem or pathway that their identifiers have in BiGG, VMH, KEGG or MetaCyc, so a group may be only a fragment of its pathway.
The model names genes by KEGG entries, such as nsf:FAH66_05710. These are probably homologs, not this organism's own genes.

reaction | equation | compartment | EC | gene rule | PMID
N-Succinyl-L-2,6-Diaminoheptanedioate:2-Oxoglutarate Amino-Transferase | N-Succinyl-L-2,6-diaminopimelate + 2-Oxoglutarate <-> N-Succinyl-L-2-amino-6-oxopimelate + L-Glutamate | cytosol | 2.6.1.17 | nsf:FAH66_05710 or nfv:FAH67_03725 | -
2-Aminoadipic Aminotransferase | L-2-Aminoadipate + 2-Oxoglutarate <-> 2-Oxoadipate + L-Glutamate | cytosol | 2.6.1.39 | anr:Ana3638_18210 | -
Succinyl-Coa:2,3,4,5-Tetrahydropyridine-2,6-Dicarboxylate N-Succinyltransferase | tetrahydrodipicolinate + H2O + Succinyl-CoA <-> N-Succinyl-L-2-amino-6-oxopimelate + CoA | cytosol | 2.3.1.117 | sper:EW093_11820 or nsf:FAH66_10290 | -
(S)-2,3,4,5-tetrahydropyridine-2,6-dicarboxylate:NAD(P)+ oxidoreductase | NAD + tetrahydrodipicolinate <-> Dihydrodipicolinate + NADH + H+ | cytosol | 1.3.1.26 | nsf:FAH66_10270 | -
(S)-2,3,4,5-tetrahydropyridine-2,6-dicarboxylate:NAD(P)+ oxidoreductase | NADP + tetrahydrodipicolinate <-> NADPH + H+ + Dihydrodipicolinate | cytosol | 1.3.1.26 | nsf:FAH66_10270 | -
N-Succinyl-LL-2,6-diaminoheptanedioate amidohydrolase | N-Succinyl-L-2,6-diaminopimelate + H2O <-> Succinate + LL-2,6-Diaminopimelate | cytosol | 3.5.1.18 | nsf:FAH66_00550 | -
DAPE | LL-2,6-Diaminopimelate <-> meso-2,6-Diaminopimelate | cytosol | 5.1.1.7 | nfv:FAH67_00925 | -
DAP-decarboxylase | meso-2,6-Diaminopimelate + H+ -> L-Lysine + CO2 | cytosol | 4.1.1.20 | nsf:FAH66_07530 | -
Udp-N-Acetylmuramoyl-L-Alanyl-D-Glutamate:(L)-Meso-2,6-Diaminoheptanedioate Gamma-Ligase (Adp-Forming) | ATP + meso-2,6-Diaminopimelate + UDP-N-acetylmuramoyl-L-alanyl-D-glutamate -> UDP-N-acetylmuramoyl-L-alanyl-D-gamma-glutamyl-meso-2-6-diaminopimelate + ADP + Phosphate + H+ | cytosol | 6.3.2.13 | nel:NELON_02850 | -
UDP-N-acetylmuramoyl-L-alanyl-D-glutamyl-meso-2,6-diaminopimeloyl-D-alanyl-D-alanine synthetase | Ala-Ala + UDP-N-acetylmuramoyl-L-alanyl-D-gamma-glutamyl-meso-2-6-diaminopimelate + ATP <-> UDP-N-acetylmuramoyl-L-alanyl-D-glutamyl-6-carboxy-L-lysyl-D-alanyl- D-alanine + ADP + Phosphate + H+ | cytosol | 6.3.2.10, 6.3.2.15 | net:Neut_0908 or hmo:HM1_1592 or halk:CUU95_12670 or nsf:FAH66_07390 | -